One subsystem of ModelinRefCondition_ctp_c (bgoli/cbmpy-dev), a genome-scale metabolic model of an organism or community that the file does not name: 40 reactions.
The model file names no subsystems; reactions are grouped by the subsystem or pathway that their identifiers have in BiGG, VMH, KEGG or MetaCyc, so a group may be only a fragment of its pathway.

reaction | equation | compartment | EC | gene rule | PMID
nicotinate-nucleotide adenylyltransferase reversible | ATP + H+ + Nicotinate D-ribonucleotide <=> Diphosphate + Deamino-NAD+ | cytosol | 2.7.7.1, 2.7.7.18 | - | -
5'-nucleotidase (AMP) | H2O + AMP => Phosphate + Adenosine | cytosol | 3.1.3.5 | - | -
purine-nucleoside phosphorylase (Adenosine) | Phosphate + Adenosine <=> Adenine + alpha-D-Ribose 1-phosphate | cytosol | 2.4.2.1 | - | -
adenine phosphoribosyltransferase | Adenine + 5-Phospho-alpha-D-ribose 1-diphosphate => Diphosphate + AMP | cytosol | 2.4.2.7, 2.4.2.8 | - | -
ribonucleoside-diphosphate reductase (UDP) | UDP + Reduced thioredoxin => H2O + dUDP + Oxidized thioredoxin | cytosol | 1.17.4.1 | - | -
nucleoside-diphosphate kinase (ATP_dUDP) | ATP + dUDP <=> ADP + dUTP | cytosol | 2.7.4.6 | - | -
uridylate kinase (dUMP) | ATP + dUMP <=> ADP + dUDP | cytosol | 2.7.4.13, 2.7.4.4, 2.7.4.9 | - | -
thymidylate synthase | 5,10-Methylenetetrahydrofolate + dUMP => 7,8-Dihydrofolate + dTMP | cytosol | 2.1.1.45 | - | -
dTMP kinase | ATP + dTMP <=> ADP + dTDP | cytosol | 2.7.4.12, 2.7.4.13, 2.7.4.9 | - | -
nucleoside-diphosphate kinase (ATP_dTDP) | ATP + dTDP <=> ADP + dTTP | cytosol | 2.7.4.6 | - | -
nucleoside-diphosphate kinase (ATP_UDP) | ATP + UDP <=> ADP + UTP | cytosol | 2.7.4.6 | - | -
Nucleoside triphosphate pyrophosphorylase (utp) | H2O + UTP => H+ + Diphosphate + UMP | cytosol | 3.6.1.8, 3.6.1.9 | - | -
UMP kinase | ATP + UMP <=> ADP + UDP | cytosol | 2.7.4.14, 2.7.4.22, 2.7.4.4 | - | -
nucleoside-diphosphate kinase (ATP_GDP) | ATP + GDP <=> ADP + GTP | cytosol | 2.7.4.6 | - | -
pyruvate kinase(3) | H+ + GDP + Phosphoenolpyruvate => GTP + Pyruvate | cytosol | 2.7.1.40 | - | -
pyruvate kinase(2) | H+ + Phosphoenolpyruvate + UDP => Pyruvate + UTP | cytosol | 2.7.1.40 | - | -
guanylate cyclase | GTP => Diphosphate + 3',5'-Cyclic GMP | cytosol | 4.6.1.1, 4.6.1.2 | - | -
ADPribose diphosphatase | H2O + ADPribose => 2 H+ + AMP + alpha-D-Ribose 5-phosphate | cytosol | 3.6.1.13 | - | -
thymidine kinase (ATP_thymidine) | ATP + Thymidine => ADP + H+ + dTMP | cytosol | 2.7.1.145, 2.7.1.21 | - | -
Nucleoside triphosphate pyrophosphorylase (itp) | ITP + H2O => IMP + Diphosphate + H+ | cytosol | 3.6.1.-, 3.6.1.8, 3.6.1.9 | - | -
ribonucleoside-diphosphate reductase (GDP) | GDP + Reduced thioredoxin => H2O + dGDP + Oxidized thioredoxin | cytosol | 1.17.4.1 | - | -
nucleoside-diphosphate kinase (ATP_dGDP) | ATP + dGDP <=> ADP + dGTP | cytosol | 2.7.4.6 | - | -
Nucleoside triphosphate tripolyhydrolase | H2O + dGTP => Inorganic triphosphate + Deoxyguanosine | cytosol | 3.1.5.1 | - | -
ribonucleoside-diphosphate reductase (ADP) | ADP + Reduced thioredoxin => H2O + dADP + Oxidized thioredoxin | cytosol | 1.17.4.1 | - | -
nucleoside-diphosphate kinase (ATP_dADP) | ATP + dADP <=> ADP + dATP | cytosol | 2.7.4.6 | - | -
cytidylate kinase (CMP) | ATP + CMP <=> ADP + CDP | cytosol | 2.7.4.14, 2.7.4.25 | - | -
nucleoside-diphosphate kinase (ATP_CDP) | ATP + CDP <=> ADP + CTP | cytosol | 2.7.4.6 | - | -
Nucleoside triphosphate pyrophosphorylase (ctp) | H2O + CTP => H+ + Diphosphate + CMP | cytosol | 3.6.1.65, 3.6.1.8, 3.6.1.9 | - | -
pyruvate kinase(4) | H+ + CDP + Phosphoenolpyruvate => Pyruvate + CTP | cytosol | 2.7.1.40 | - | -
ribonucleoside-diphosphate reductase (CDP) | CDP + Reduced thioredoxin => H2O + dCDP + Oxidized thioredoxin | cytosol | 1.17.4.1 | - | -
nucleoside-diphosphate kinase (ATP_dCDP) | ATP + dCDP <=> ADP + dCTP | cytosol | 2.7.4.6 | - | -
dCTP deaminase | H+ + H2O + dCTP => Ammonium + dUTP | cytosol | 3.5.4.13 | - | -
5'-nucleotidase (CMP) | H2O + CMP => Phosphate + Cytidine | cytosol | 3.1.3.5, 3.1.3.91 | - | -
adenylate kinase | ATP + AMP <=> 2 ADP | cytosol | 2.7.4.3 | - | -
Nucleoside triphosphate pyrophosphorylase (gtp) | H2O + GTP => H+ + Diphosphate + GMP | cytosol | 3.6.1.-, 3.6.1.8, 3.6.1.9 | - | -
guanylate kinase (GMP_ATP) | ATP + GMP <=> ADP + GDP | cytosol | 2.7.4.8 | - | -
adenylate cyclase | ATP => Diphosphate + 3',5'-Cyclic AMP, Adenosine 3[-,5[-cyclic monophosphate, Cyclic adenylic acid | cytosol | 4.6.1.1 | - | -
AMP nucleosidase | H2O + AMP => alpha-D-Ribose 5-phosphate + Adenine | cytosol | 3.2.2.4 | - | -
Cytosine deaminase | H+ + H2O + Cytosine => Ammonium + Uracil | cytosol | 3.5.4.1 | - | -
uracil phosphoribosyltransferase | 5-Phospho-alpha-D-ribose 1-diphosphate + Uracil => Diphosphate + UMP | cytosol | 2.4.2.9 | - | -

Subsystem: Nucleotide Salvage Pathway